Glutathione metabolism in Secundilactobacillus silagei JCM 19001
Subsystem of Lactobacillus silagei JCM 19001 strain IWT126 (Tjmoutinho/Lactobacillus), a genome-scale metabolic model of Secundilactobacillus silagei JCM 19001. It holds 5 reactions and 6 genes.
The model file names no subsystems; reactions are grouped by the subsystem or pathway that their identifiers have in BiGG, VMH, KEGG or MetaCyc, so a group may be only a fragment of its pathway.

- H2O + Cys-Gly <=> Glycine + L-Cysteine in the cytosol. L-cysteinylglycine dipeptidase (EC 3.4.11.1, 3.4.11.2, 3.4.11.23), encoded by (1302250_._4_._peg_._1282 or 1302250_._4_._peg_._57) or 1302250_._4_._peg_._1178.
- ATP + L-Glutamate + L-Cysteine => ADP + Phosphate + H+ + gamma-Glutamylcysteine in the cytosol. L-Glutamate:L-cysteine gamma-ligase (ADP-forming) (EC 6.3.2.2), encoded by 1302250_._4_._peg_._2186.
- L-Glutamate + Cys-Gly => H2O + GSH in the cytosol. glutathione gamma-glutamylaminopeptidase (EC 2.3.2.2, 3.4.19.13), no gene assigned.
- H2O2 + 2 GSH => 2 H2O + Oxidized glutathione in the cytosol. Glutathione:hydrogen-peroxide oxidoreductase (EC 1.11.1.9), encoded by 1302250_._4_._peg_._1290 or 1302250_._4_._peg_._1290.
- 2 GSH + H2S2O3 <=> H+ + Sulfite + Oxidized glutathione + H2S in the cytosol. Thiosulfate:thiol sulfurtransferase (EC 2.8.1.3), encoded by 1302250_._4_._peg_._1890.